Helicobacter_pylori_26695_SEED_model (yw595/SEED): n-Phenylalkanoic acid degradation
Organism: Helicobacter pylori 26695
7 reactions and 1 gene.

reaction | equation | compartment | EC | gene rule | PMID
rxn02804: myristoyl-CoA:acetylCoA C-myristoyltransferase | Acetyl-CoA + Myristoyl-CoA <-> CoA + 3-Oxopalmitoyl-CoA | cytosol | 2.3.1.16 | peg.682 | -
rxn03248: Hexanoyl-CoA:acetyl-CoA C-acyltransferase | Acetyl-CoA + Hexanoyl-CoA <-> CoA + 3-Oxooctanoyl-CoA | cytosol | 2.3.1.16 | peg.682 | -
rxn00874: Acetyl-CoA:acetyl-CoA C-acetyltransferase | Acetyl-CoA + Butyryl-CoA <-> CoA + 3-Oxohexanoyl-CoA | cytosol | 2.3.1.9 | peg.682 | -
rxn03243: Decanoyl-CoA:acetyl-CoA C-acyltransferase | Acetyl-CoA + Decanoyl-CoA <-> CoA + 3-Oxododecanoyl-CoA | cytosol | 2.3.1.16 | peg.682 | -
rxn06510: Lauroyl-CoA:acetyl-CoA C-acyltransferase | Acetyl-CoA + Lauroyl-CoA <-> CoA + 3-Oxotetradecanoyl-CoA | cytosol | 2.3.1.16 | peg.682 | -
rxn00178: Acetyl-CoA:acetyl-CoA C-acetyltransferase | 2 Acetyl-CoA <-> CoA + Acetoacetyl-CoA | cytosol | 2.3.1.9 | peg.682 | -
rxn02680: Octanoyl-CoA:acetyl-CoA C-acyltransferase | Acetyl-CoA + Octanoyl-CoA <-> CoA + 3-Oxodecanoyl-CoA | cytosol | 2.3.1.16 | peg.682 | -